# Metabolic pathways - Agrobacterium salinitolerans (part 3 of 6)
KEGG pathway asal01100
Organism: Agrobacterium salinitolerans (Prokaryotes > Bacteria > Alphaproteobacteria > Agrobacterium)
The steps and any description are KEGG's general ones. This genome's genes are matched to them by orthology.
Only part of this genome's gene assignments is listed here.

## Pentose phosphate pathway (Pentose phosphate cycle) (module M00004, partly present)
(10) alpha-D-Glucose 6-phosphate <=> beta-D-Glucose 6-phosphate (R02739, EC 5.3.1.9). Catalysed by glucose-6-phosphate isomerase: pgi.

## Tetrahydrofolate biosynthesis, GTP => THF (module M00126, partly present)
(1) GTP <=> Formamidopyrimidine nucleoside triphosphate. Reaction R00428 (folE), as in step 1 of module M00988.
(2) Formamidopyrimidine nucleoside triphosphate <=> 2,5-Diaminopyrimidine nucleoside triphosphate. Reaction R05046 (folE), as in step 2 of module M00988.
(3) 2,5-Diaminopyrimidine nucleoside triphosphate <=> 2,5-Diamino-6-(5'-triphosphoryl-3',4'-trihydroxy-2'-oxopentyl)-amino-4-oxopyrimidine. Reaction R05048 (folE), as in step 3 of module M00988.
(4) 2,5-Diamino-6-(5'-triphosphoryl-3',4'-trihydroxy-2'-oxopentyl)-amino-4-oxopyrimidine <=> 7,8-Dihydroneopterin 3'-triphosphate. Reaction R04639 (folE), as in step 4 of module M00988.
(5) 7,8-Dihydroneopterin 3'-triphosphate <=> Dihydroneopterin phosphate. 7,8-Dihydroneopterin 3'-triphosphate + H2O <=> Dihydroneopterin phosphate + Diphosphate (R04638, EC 3.6.1.67). Catalysed by dihydroneopterin triphosphate diphosphatase: CFBP5507_24605.
(6) Dihydroneopterin phosphate <=> 7,8-Dihydroneopterin. Reaction R04621.
(7) 7,8-Dihydroneopterin <=> 6-(Hydroxymethyl)-7,8-dihydropterin. 7,8-Dihydroneopterin <=> Glycolaldehyde + 6-(Hydroxymethyl)-7,8-dihydropterin (R03504, EC 4.1.2.25). Catalysed by 7,8-dihydroneopterin aldolase/epimerase/oxygenase: folB (CFBP5507_05170).
(8) 6-(Hydroxymethyl)-7,8-dihydropterin <=> 6-Hydroxymethyl-7,8-dihydropterin diphosphate. ATP + 6-(Hydroxymethyl)-7,8-dihydropterin <=> AMP + 6-Hydroxymethyl-7,8-dihydropterin diphosphate (R03503, EC 2.7.6.3). Catalysed by 2-amino-4-hydroxy-6-hydroxymethyldihydropteridine diphosphokinase: folK (CFBP5507_05175).
(9) From the product of step 7: 6-(Hydroxymethyl)-7,8-dihydropterin <=> Dihydropteroate. 6-(Hydroxymethyl)-7,8-dihydropterin + 4-Aminobenzoate <=> Dihydropteroate + H2O (R03066, EC 2.5.1.15). Catalysed by dihydropteroate synthase: folP (CFBP5507_05165).
(10) From the product of step 8: 6-Hydroxymethyl-7,8-dihydropterin diphosphate <=> Dihydropteroate. 6-Hydroxymethyl-7,8-dihydropterin diphosphate + 4-Aminobenzoate <=> Diphosphate + Dihydropteroate (R03067, EC 2.5.1.15). Catalysed by dihydropteroate synthase: folP.
(11) Dihydropteroate <=> Dihydrofolate. Reaction R02237.
(12) Dihydrofolate <=> Tetrahydrofolate. Reaction R00936 or R00939.

## Heme biosynthesis, plants and bacteria, glutamate => heme (module M00121, partly present)
(1) L-Glutamate <=> L-Glutamyl-tRNA(Glu). tRNA(Glu) + L-Glutamate + ATP <=> L-Glutamyl-tRNA(Glu) + Diphosphate + AMP (R05578, EC 6.1.1.17). Catalysed by glutamyl-tRNA synthetase: gltX (CFBP5507_22195).
(2) L-Glutamyl-tRNA(Glu) <=> (S)-4-Amino-5-oxopentanoate. Reaction R04109.
(3) (S)-4-Amino-5-oxopentanoate <=> 5-Aminolevulinate. Reaction R02272.
(4) 5-Aminolevulinate <=> Porphobilinogen. 2 5-Aminolevulinate <=> Porphobilinogen + 2 H2O (R00036, EC 4.2.1.24). Catalysed by porphobilinogen synthase: hemB (CFBP5507_03935).
(5) Porphobilinogen <=> Hydroxymethylbilane. 4 Porphobilinogen + H2O <=> Hydroxymethylbilane + 4 Ammonia (R00084, EC 2.5.1.61). Catalysed by hydroxymethylbilane synthase: hemC (CFBP5507_12030).
(6) Hydroxymethylbilane <=> Uroporphyrinogen III. Hydroxymethylbilane <=> Uroporphyrinogen III + H2O (R03165, EC 4.2.1.75). Catalysed by uroporphyrinogen-III synthase: CFBP5507_12035.
(7) Uroporphyrinogen III <=> Coproporphyrinogen III. Uroporphyrinogen III <=> Coproporphyrinogen III + 4 CO2 (R03197, EC 4.1.1.37). Catalysed by uroporphyrinogen decarboxylase: hemE (CFBP5507_12970).
(8) Coproporphyrinogen III <=> Protoporphyrinogen IX. Coproporphyrinogen III + Oxygen <=> Protoporphyrinogen IX + 2 CO2 + 2 H2O (R03220, EC 1.3.3.3). Catalysed by coproporphyrinogen III oxidase: hemF (CFBP5507_09960). Alternatively: Coproporphyrinogen III + 2 S-Adenosyl-L-methionine <=> Protoporphyrinogen IX + 2 CO2 + 2 L-Methionine + 2 5'-Deoxyadenosine (R06895, EC 1.3.98.3). Catalysed by oxygen-independent coproporphyrinogen III oxidase: hemN (CFBP5507_06675).
(9) Protoporphyrinogen IX <=> Protoporphyrin. Protoporphyrinogen IX + 3 Acceptor <=> Protoporphyrin + 3 Reduced acceptor (R12605, EC 1.3.99.-). Catalysed by protoporphyrinogen IX oxidase: hemJ (CFBP5507_12965).
(10) Protoporphyrin <=> Heme. Protoporphyrin + Fe2+ <=> Heme + 2 H+ (R00310, EC 4.98.1.1). Catalysed by protoporphyrin/coproporphyrin ferrochelatase: hemH (CFBP5507_20215).

## Cobalamin biosynthesis, cobyrinate a,c-diamide => cobalamin (module M00122, partly present)
(1) Cob(II)yrinate a,c diamide <=> Adenosyl cobyrinate a,c diamide. 2 ATP + 2 Cob(II)yrinate a,c diamide + [Reduced NADPH---hemoprotein reductase] <=> 2 Triphosphate + 2 Adenosyl cobyrinate a,c diamide + [Oxidized NADPH---hemoprotein reductase] (R12184, EC 2.5.1.17). Catalysed by cob(I)alamin adenosyltransferase: cobO (CFBP5507_12835).
(2) Adenosyl cobyrinate a,c diamide <=> Adenosyl cobyrinate hexaamide. Adenosyl cobyrinate a,c diamide + 4 L-Glutamine + 4 ATP + 4 H2O <=> Adenosyl cobyrinate hexaamide + 4 L-Glutamate + 4 Orthophosphate + 4 ADP (R05225, EC 6.3.5.10). Catalysed by adenosylcobyric acid synthase: CFBP5507_12840.
(3) Adenosyl cobyrinate hexaamide <=> Adenosyl cobinamide. ATP + Adenosyl cobyrinate hexaamide + (R)-1-Aminopropan-2-ol <=> ADP + Orthophosphate + Adenosyl cobinamide (R07302, EC 6.3.1.10). Catalysed by cobalamin biosynthesis protein CobC: cobD (CFBP5507_12850); adenosylcobinamide-phosphate synthase: cbiB (CFBP5507_12845).
(4) Adenosyl cobinamide <=> Adenosyl cobinamide phosphate. Adenosyl cobinamide + ATP <=> Adenosyl cobinamide phosphate + ADP (R05221, EC 2.7.1.156). Catalysed by adenosylcobinamide kinase / adenosylcobinamide-phosphate guanylyltransferase: cobU (CFBP5507_06425). Alternatively: Adenosyl cobinamide + GTP <=> Adenosyl cobinamide phosphate + GDP (R06558, EC 2.7.1.156). Catalysed by adenosylcobinamide kinase / adenosylcobinamide-phosphate guanylyltransferase: cobU.
  Alternative to steps 3-4: Adenosyl cobyrinate hexaamide <=> Adenosyl cobinamide phosphate. Adenosyl cobyrinate hexaamide + D-1-Aminopropan-2-ol O-phosphate + ATP <=> Adenosyl cobinamide phosphate + ADP + Orthophosphate (R06529, EC 6.3.1.10). Catalysed by cobalamin biosynthesis protein CobC: cobD; adenosylcobinamide-phosphate synthase: cbiB.
(5) Adenosyl cobinamide phosphate <=> Adenosine-GDP-cobinamide. Adenosyl cobinamide phosphate + GTP <=> Adenosine-GDP-cobinamide + Diphosphate (R05222, EC 2.7.7.62). Catalysed by adenosylcobinamide kinase / adenosylcobinamide-phosphate guanylyltransferase: cobU.
(6) New starting compound: Dimethylbenzimidazole <=> N1-(5-Phospho-alpha-D-ribosyl)-5,6-dimethylbenzimidazole. Nicotinate D-ribonucleotide + Dimethylbenzimidazole <=> Nicotinate + N1-(5-Phospho-alpha-D-ribosyl)-5,6-dimethylbenzimidazole + H+ (R04148, EC 2.4.2.21). Catalysed by nicotinate-nucleotide--dimethylbenzimidazole phosphoribosyltransferase: cobT (CFBP5507_08350).
(7) N1-(5-Phospho-alpha-D-ribosyl)-5,6-dimethylbenzimidazole <=> alpha-Ribazole. Reaction R04594.
(8) Adenosine-GDP-cobinamide + alpha-Ribazole <=> Cobamide coenzyme. Cobamide coenzyme + GMP <=> Adenosine-GDP-cobinamide + alpha-Ribazole (R05223, EC 2.7.8.26). Catalysed by adenosylcobinamide-GDP ribazoletransferase: CFBP5507_08355.

## Deoxyribonucleotide biosynthesis, ADP/GDP/CDP/UDP => dATP/dGTP/dCTP/dUTP (module M00053, partly present)
(1) ADP <=> dADP. dADP + Thioredoxin disulfide + H2O <=> Thioredoxin + ADP (R02017, EC 1.17.4.1). Catalysed by ribonucleoside-diphosphate reductase beta chain: nrdF.
(2) dADP <=> dATP. ATP + dADP <=> ADP + dATP (R01137, EC 2.7.4.6). Catalysed by nucleoside-diphosphate kinase: ndk.
(3) New starting compound: GDP <=> dGDP. dGDP + Thioredoxin disulfide + H2O <=> GDP + Thioredoxin (R02019, EC 1.17.4.1). Catalysed by ribonucleoside-diphosphate reductase beta chain: nrdF.
(4) dGDP <=> dGTP. ATP + dGDP <=> ADP + dGTP (R01857, EC 2.7.4.6). Catalysed by nucleoside-diphosphate kinase: ndk.
(5) New starting compound: CDP <=> dCDP. dCDP + Thioredoxin disulfide + H2O <=> Thioredoxin + CDP (R02024, EC 1.17.4.1). Catalysed by ribonucleoside-diphosphate reductase beta chain: nrdF.
(6) dCDP <=> dCTP. ATP + dCDP <=> ADP + dCTP (R02326, EC 2.7.4.6). Catalysed by nucleoside-diphosphate kinase: ndk.
(7) New starting compound: UDP <=> dUDP. Reaction R02018 (nrdF), as in step 1 of module M00938.
(8) dUDP <=> dUTP. Reaction R02331 (ndk), as in step 2 of module M00938.

## Pimeloyl-ACP biosynthesis, BioC-BioH pathway, malonyl-ACP => pimeloyl-ACP (module M00572, partly present)
(1) Malonyl-[acyl-carrier protein] <=> Malonyl-[acp] methyl ester. Reaction R09543.
(2) Malonyl-[acp] methyl ester <=> 3-Ketoglutaryl-[acp] methyl ester. Malonyl-[acp] methyl ester + Malonyl-[acyl-carrier protein] <=> 3-Ketoglutaryl-[acp] methyl ester + CO2 + Acyl-carrier protein (R10115, EC 2.3.1.41). Catalysed by 3-oxoacyl-[acyl-carrier-protein] synthase I: fabB.
(3) 3-Ketoglutaryl-[acp] methyl ester <=> 3-Hydroxyglutaryl-[acp] methyl ester. 3-Ketoglutaryl-[acp] methyl ester + NADPH + H+ <=> 3-Hydroxyglutaryl-[acp] methyl ester + NADP+ (R10116, EC 1.1.1.100). Catalysed by 3-oxoacyl-[acyl-carrier protein] reductase: CFBP5507_25525.
(4) 3-Hydroxyglutaryl-[acp] methyl ester <=> Enoylglutaryl-[acp] methyl ester. 3-Hydroxyglutaryl-[acp] methyl ester <=> Enoylglutaryl-[acp] methyl ester + H2O (R10117, EC 4.2.1.59). Catalysed by 3-hydroxyacyl-[acyl-carrier-protein] dehydratase: fabZ, CFBP5507_06665.
(5) Enoylglutaryl-[acp] methyl ester <=> Glutaryl-[acp] methyl ester. Enoylglutaryl-[acp] methyl ester + NADPH + H+ <=> Glutaryl-[acp] methyl ester + NADP+ (R10118, EC 1.3.1.10). Catalysed by enoyl-[acyl-carrier protein] reductase I: fabI.
(6) Glutaryl-[acp] methyl ester <=> 3-Ketopimeloyl-[acp] methyl ester. Glutaryl-[acp] methyl ester + Malonyl-[acyl-carrier protein] <=> 3-Ketopimeloyl-[acp] methyl ester + CO2 + Acyl-carrier protein (R10119, EC 2.3.1.41). Catalysed by 3-oxoacyl-[acyl-carrier-protein] synthase I: fabB.
(7) 3-Ketopimeloyl-[acp] methyl ester <=> 3-Hydroxypimeloyl-[acp] methyl ester. 3-Ketopimeloyl-[acp] methyl ester + NADPH + H+ <=> 3-Hydroxypimeloyl-[acp] methyl ester + NADP+ (R10120, EC 1.1.1.100). Catalysed by 3-oxoacyl-[acyl-carrier protein] reductase: CFBP5507_25525.
(8) 3-Hydroxypimeloyl-[acp] methyl ester <=> Enoylpimeloyl-[acp] methyl ester. 3-Hydroxypimeloyl-[acp] methyl ester <=> Enoylpimeloyl-[acp] methyl ester + H2O (R10121, EC 4.2.1.59). Catalysed by 3-hydroxyacyl-[acyl-carrier-protein] dehydratase: fabZ, CFBP5507_06665.
(9) Enoylpimeloyl-[acp] methyl ester <=> Pimeloyl-[acyl-carrier protein] methyl ester. Enoylpimeloyl-[acp] methyl ester + NADPH + H+ <=> Pimeloyl-[acyl-carrier protein] methyl ester + NADP+ (R10122, EC 1.3.1.10). Catalysed by enoyl-[acyl-carrier protein] reductase I: fabI.
(10) Pimeloyl-[acyl-carrier protein] methyl ester <=> Pimeloyl-[acyl-carrier protein]. Reaction R09725.

## KDO2-lipid A biosynthesis, Raetz pathway, LpxL-LpxM type (module M00060, partly present)
(1) UDP-N-acetyl-alpha-D-glucosamine <=> UDP-3-O-(3-hydroxytetradecanoyl)-N-acetylglucosamine. (3R)-3-Hydroxytetradecanoyl-[acyl-carrier protein] + UDP-N-acetyl-alpha-D-glucosamine <=> Acyl-carrier protein + UDP-3-O-(3-hydroxytetradecanoyl)-N-acetylglucosamine (R04567, EC 2.3.1.129). Catalysed by UDP-N-acetylglucosamine acyltransferase: lpxA (CFBP5507_05330).
(2) UDP-3-O-(3-hydroxytetradecanoyl)-N-acetylglucosamine <=> UDP-3-O-(3-hydroxytetradecanoyl)-D-glucosamine. UDP-3-O-(3-hydroxytetradecanoyl)-N-acetylglucosamine + H2O <=> UDP-3-O-(3-hydroxytetradecanoyl)-D-glucosamine + Acetate (R04587, EC 3.5.1.108). Catalysed by UDP-3-O-[3-hydroxymyristoyl] N-acetylglucosamine deacetylase: lpxC (CFBP5507_09225).
(3) UDP-3-O-(3-hydroxytetradecanoyl)-D-glucosamine <=> UDP-2,3-bis(3-hydroxytetradecanoyl)glucosamine. UDP-3-O-(3-hydroxytetradecanoyl)-D-glucosamine + (3R)-3-Hydroxytetradecanoyl-[acyl-carrier protein] <=> UDP-2,3-bis(3-hydroxytetradecanoyl)glucosamine + Acyl-carrier protein (R04550, EC 2.3.1.191). Catalysed by UDP-3-O-[3-hydroxymyristoyl] glucosamine N-acyltransferase: lpxD (CFBP5507_05320).
(4) UDP-2,3-bis(3-hydroxytetradecanoyl)glucosamine <=> Lipid X. Reaction R04549.
(5) UDP-2,3-bis(3-hydroxytetradecanoyl)glucosamine + Lipid X <=> Lipid A disaccharide. UDP-2,3-bis(3-hydroxytetradecanoyl)glucosamine + Lipid X <=> UDP + Lipid A disaccharide (R04606, EC 2.4.1.182). Catalysed by lipid-A-disaccharide synthase: lpxB (CFBP5507_05340).
(6) Lipid A disaccharide <=> 2,3,2'3'-Tetrakis(3-hydroxytetradecanoyl)-D-glucosaminyl-1,6-beta-D-glucosamine 1,4'-bisphosphate. ATP + Lipid A disaccharide <=> ADP + 2,3,2'3'-Tetrakis(3-hydroxytetradecanoyl)-D-glucosaminyl-1,6-beta-D-glucosamine 1,4'-bisphosphate (R04657, EC 2.7.1.130). Catalysed by tetraacyldisaccharide 4'-kinase: lpxK (CFBP5507_01685).
(7) 2,3,2'3'-Tetrakis(3-hydroxytetradecanoyl)-D-glucosaminyl-1,6-beta-D-glucosamine 1,4'-bisphosphate <=> 3-Deoxy-D-manno-octulosonyl-lipid IV(A). 2,3,2'3'-Tetrakis(3-hydroxytetradecanoyl)-D-glucosaminyl-1,6-beta-D-glucosamine 1,4'-bisphosphate + CMP-3-deoxy-D-manno-octulosonate <=> 3-Deoxy-D-manno-octulosonyl-lipid IV(A) + CMP (R04658, EC 2.4.99.12). Catalysed by 3-deoxy-D-manno-octulosonic-acid transferase: waaA (CFBP5507_01675).
(8) 3-Deoxy-D-manno-octulosonyl-lipid IV(A) <=> KDO2-lipid IVA. 3-Deoxy-D-manno-octulosonyl-lipid IV(A) + CMP-3-deoxy-D-manno-octulosonate <=> KDO2-lipid IVA + CMP (R05074, EC 2.4.99.13). Catalysed by 3-deoxy-D-manno-octulosonic-acid transferase: waaA.
(9) KDO2-lipid IVA <=> Lauroyl-KDO2-lipid IV(A). Reaction R05146.
(10) Lauroyl-KDO2-lipid IV(A) <=> KDO2-lipid A. Reaction R05075.

## Siroheme biosynthesis, glutamyl-tRNA => siroheme (module M00846, partly present)
(1) L-Glutamyl-tRNA(Glu) <=> (S)-4-Amino-5-oxopentanoate. Reaction R04109.
(2) (S)-4-Amino-5-oxopentanoate <=> 5-Aminolevulinate. Reaction R02272.
(3) 5-Aminolevulinate <=> Porphobilinogen. Reaction R00036 (hemB), as in step 4 of module M00121.
(4) Porphobilinogen <=> Hydroxymethylbilane. Reaction R00084 (hemC), as in step 5 of module M00121.
(5) Hydroxymethylbilane <=> Uroporphyrinogen III. Reaction R03165 (CFBP5507_12035), as in step 6 of module M00121.
(6) Uroporphyrinogen III <=> Precorrin 2. 2 S-Adenosyl-L-methionine + Uroporphyrinogen III <=> 2 S-Adenosyl-L-homocysteine + Precorrin 2 (R03194, EC 2.1.1.107). Catalysed by uroporphyrin-III C-methyltransferase / precorrin-2 dehydrogenase / sirohydrochlorin ferrochelatase: cysG (CFBP5507_05595), cysG (CFBP5507_19470); uroporphyrin-III C-methyltransferase: cobA (CFBP5507_12770).
(7) Precorrin 2 <=> Sirohydrochlorin. Precorrin 2 + NAD+ <=> Sirohydrochlorin + NADH + H+ (R03947, EC 1.3.1.76). Catalysed by uroporphyrin-III C-methyltransferase / precorrin-2 dehydrogenase / sirohydrochlorin ferrochelatase: cysG.
(8) Sirohydrochlorin <=> Siroheme. Siroheme + 2 H+ <=> Fe2+ + Sirohydrochlorin (R02864, EC 4.99.1.4). Catalysed by uroporphyrin-III C-methyltransferase / precorrin-2 dehydrogenase / sirohydrochlorin ferrochelatase: cysG.

## Methylcitrate cycle (module M00982, partly present)
(1) Oxaloacetate + Propanoyl-CoA <=> 2-Methylcitrate. Reaction R00931.
(2) 2-Methylcitrate <=> 2-Methyl-trans-aconitate. Reaction R11263.
(3) 2-Methyl-trans-aconitate <=> (Z)-But-2-ene-1,2,3-tricarboxylate. Reaction R11264.
(4) (Z)-But-2-ene-1,2,3-tricarboxylate <=> (2S,3R)-3-Hydroxybutane-1,2,3-tricarboxylate. (2S,3R)-3-Hydroxybutane-1,2,3-tricarboxylate <=> (Z)-But-2-ene-1,2,3-tricarboxylate + H2O (R04425, EC 4.2.1.99). Catalysed by aconitate hydratase 2 / 2-methylisocitrate dehydratase: CFBP5507_15350; aconitate hydratase A / 2-methylisocitrate dehydratase: acnA.
(5) (2S,3R)-3-Hydroxybutane-1,2,3-tricarboxylate <=> Succinate. (2S,3R)-3-Hydroxybutane-1,2,3-tricarboxylate <=> Pyruvate + Succinate (R00409, EC 4.1.3.30). Catalysed by isocitrate/methylisocitrate lyase: aceA.
(6) Succinate <=> Fumarate. Reaction R02164 (sdhA, CFBP5507_11975, sdhC, sdhD), as in step 8 of module M00009.
(7) Fumarate <=> (S)-Malate. Reaction R01082 (fumC), as in step 9 of module M00009.
(8) (S)-Malate <=> Oxaloacetate. Reaction R00342 (mdh), as in step 10 of module M00009. Alternatively: Reaction R00361 (mqo), as in step 10 of module M00009.

## Pyridoxal phosphate biosynthesis, erythrose-4P => pyridoxal-P (module M00124, partly present)
(1) D-Erythrose 4-phosphate <=> 4-Phospho-D-erythronate. Reaction R01825.
(2) 4-Phospho-D-erythronate <=> 2-Oxo-3-hydroxy-4-phosphobutanoate. Reaction R04210.
(3) 2-Oxo-3-hydroxy-4-phosphobutanoate <=> O-Phospho-4-hydroxy-L-threonine. O-Phospho-4-hydroxy-L-threonine + 2-Oxoglutarate <=> 2-Oxo-3-hydroxy-4-phosphobutanoate + L-Glutamate (R05085, EC 2.6.1.52). Catalysed by phosphoserine aminotransferase: CFBP5507_20755.
(4) O-Phospho-4-hydroxy-L-threonine <=> 2-Amino-3-oxo-4-phosphonooxybutyrate. O-Phospho-4-hydroxy-L-threonine + NAD+ <=> 2-Amino-3-oxo-4-phosphonooxybutyrate + NADH + H+ (R05681, EC 1.1.1.262). Catalysed by 4-hydroxythreonine-4-phosphate dehydrogenase: pdxA (CFBP5507_03660).
(5) 2-Amino-3-oxo-4-phosphonooxybutyrate <=> 3-Amino-2-oxopropyl phosphate. 2-Amino-3-oxo-4-phosphonooxybutyrate <=> 3-Amino-2-oxopropyl phosphate + CO2 (R07406, EC 1.1.1.262). Catalysed by 4-hydroxythreonine-4-phosphate dehydrogenase: pdxA.
(6) 3-Amino-2-oxopropyl phosphate <=> Pyridoxine phosphate. 3-Amino-2-oxopropyl phosphate + 1-Deoxy-D-xylulose 5-phosphate <=> Pyridoxine phosphate + Orthophosphate + 2 H2O (R05838, EC 2.6.99.2). Catalysed by pyridoxine 5-phosphate synthase: CFBP5507_08910.
(7) Pyridoxine phosphate <=> Pyridoxal phosphate. Pyridoxine phosphate + Oxygen <=> Hydrogen peroxide + Pyridoxal phosphate (R00278, EC 1.4.3.5). Catalysed by pyridoxamine 5'-phosphate oxidase: pdxH (CFBP5507_01980).

## C5 isoprenoid biosynthesis, non-mevalonate pathway (module M00096, partly present)
(1) D-Glyceraldehyde 3-phosphate + Pyruvate <=> 1-Deoxy-D-xylulose 5-phosphate. Pyruvate + D-Glyceraldehyde 3-phosphate <=> 1-Deoxy-D-xylulose 5-phosphate + CO2 (R05636, EC 2.2.1.7). Catalysed by 1-deoxy-D-xylulose-5-phosphate synthase: dxs (CFBP5507_01905).
(2) 1-Deoxy-D-xylulose 5-phosphate <=> 2-C-Methyl-D-erythritol 4-phosphate. 2-C-Methyl-D-erythritol 4-phosphate + NADP+ <=> 1-Deoxy-D-xylulose 5-phosphate + NADPH + H+ (R05688, EC 1.1.1.267). Catalysed by 1-deoxy-D-xylulose-5-phosphate reductoisomerase: dxr (CFBP5507_11830).
(3) 2-C-Methyl-D-erythritol 4-phosphate <=> 4-(Cytidine 5'-diphospho)-2-C-methyl-D-erythritol. Reaction R05633.
(4) 4-(Cytidine 5'-diphospho)-2-C-methyl-D-erythritol <=> 2-Phospho-4-(cytidine 5'-diphospho)-2-C-methyl-D-erythritol. Reaction R05634.
(5) 2-Phospho-4-(cytidine 5'-diphospho)-2-C-methyl-D-erythritol <=> 2-C-Methyl-D-erythritol 2,4-cyclodiphosphate. Reaction R05637.
(6) 2-C-Methyl-D-erythritol 2,4-cyclodiphosphate <=> 1-Hydroxy-2-methyl-2-butenyl 4-diphosphate. 2-C-Methyl-D-erythritol 2,4-cyclodiphosphate + 2 Reduced ferredoxin <=> 1-Hydroxy-2-methyl-2-butenyl 4-diphosphate + H2O + 2 Oxidized ferredoxin (R08689, EC 1.17.7.1). Catalysed by (E)-4-hydroxy-3-methylbut-2-enyl-diphosphate synthase: ispG (CFBP5507_12410). Alternatively: 1-Hydroxy-2-methyl-2-butenyl 4-diphosphate + H2O + Oxidized flavodoxin <=> 2-C-Methyl-D-erythritol 2,4-cyclodiphosphate + Reduced flavodoxin (R10859, EC 1.17.7.3). Catalysed by (E)-4-hydroxy-3-methylbut-2-enyl-diphosphate synthase: ispG.
(7) 1-Hydroxy-2-methyl-2-butenyl 4-diphosphate <=> Isopentenyl diphosphate. 1-Hydroxy-2-methyl-2-butenyl 4-diphosphate + 2 Reduced ferredoxin + 2 H+ <=> Isopentenyl diphosphate + 2 Oxidized ferredoxin + H2O (R05884, EC 1.17.7.4). Catalysed by 4-hydroxy-3-methylbut-2-en-1-yl diphosphate reductase: ispH (CFBP5507_02055).
(8) Isopentenyl diphosphate <=> Dimethylallyl diphosphate. Reaction R01123.

## Ornithine-ammonia cycle (module M00978, partly present)
(1) Ammonia <=> L-Glutamine. ATP + L-Glutamate + Ammonia <=> ADP + Orthophosphate + L-Glutamine (R00253, EC 6.3.1.2). Catalysed by glutamine synthetase: CFBP5507_01235, glnA (CFBP5507_07470), CFBP5507_09470, CFBP5507_10795, CFBP5507_13880, glnT (CFBP5507_20035).
(2) L-Glutamine <=> Carbamoyl phosphate. 2 ATP + L-Glutamine + HCO3- + H2O <=> 2 ADP + Orthophosphate + L-Glutamate + Carbamoyl phosphate (R00575, EC 6.3.5.5). Catalysed by carbamoyl-phosphate synthase large subunit: carB (CFBP5507_09640); carbamoyl-phosphate synthase small subunit: carA (CFBP5507_09605).
(3) Carbamoyl phosphate <=> L-Citrulline. Reaction R01398 (argF), as in step 1 of module M00844.
(4) L-Citrulline <=> N-(L-Arginino)succinate. Reaction R01954 (CFBP5507_12130), as in step 2 of module M00844.
(5) N-(L-Arginino)succinate <=> L-Arginine. Reaction R01086 (argH), as in step 3 of module M00844.
(6) L-Arginine <=> CO2 + Ammonia. Reaction R13308.

## GABA (gamma-Aminobutyrate) shunt (module M00027, partly present)
(1) L-Glutamate <=> 4-Aminobutanoate. Reaction R00261.
(2) 4-Aminobutanoate <=> Succinate semialdehyde. 4-Aminobutanoate + 2-Oxoglutarate <=> Succinate semialdehyde + L-Glutamate (R01648, EC 2.6.1.19). Catalysed by 4-aminobutyrate aminotransferase / (S)-3-amino-2-methylpropionate transaminase / 5-aminovalerate transaminase: CFBP5507_18025. Alternatively: 4-Aminobutanoate + Pyruvate <=> Succinate semialdehyde + L-Alanine (R10178, EC 2.6.1.96). Catalysed by 4-aminobutyrate---pyruvate transaminase: CFBP5507_22500.
(3) Succinate semialdehyde <=> Succinate. Succinate semialdehyde + NAD+ + H2O <=> Succinate + NADH + H+ (R00713, EC 1.2.1.16). Catalysed by succinate-semialdehyde dehydrogenase / glutarate-semialdehyde dehydrogenase: CFBP5507_24960. Alternatively: Succinate semialdehyde + NADP+ + H2O <=> Succinate + NADPH + H+ (R00714, EC 1.2.1.16, 1.2.1.79). Catalysed by succinate-semialdehyde dehydrogenase / glutarate-semialdehyde dehydrogenase: CFBP5507_24960.

## Pyrimidine degradation, uracil => 3-hydroxypropanoate (module M00939, partly present)
(1) Uracil <=> (Z)-3-Ureidoacrylate peracid. Uracil + Reduced FMN + Oxygen <=> (Z)-3-Ureidoacrylate peracid + FMN (R09936, EC 1.14.99.46). Catalysed by pyrimidine oxygenase: rutA (CFBP5507_11225).
(2) (Z)-3-Ureidoacrylate peracid <=> (Z)-3-Peroxyaminoacrylate. (Z)-3-Ureidoacrylate peracid + H2O <=> (Z)-3-Peroxyaminoacrylate + Carbamate (R09947, EC 3.5.1.110). Catalysed by ureidoacrylate peracid hydrolase: rutB (CFBP5507_11220).
(3) (Z)-3-Peroxyaminoacrylate <=> Aminoacrylate (R09982). Catalysed by aminoacrylate peracid reductase: rutC (CFBP5507_11215).
(4) Aminoacrylate <=> 3-Oxopropanoate. Aminoacrylate + H2O <=> 3-Oxopropanoate + Ammonia (R09983, EC 3.5.1.-). Catalysed by aminoacrylate hydrolase: rutD (CFBP5507_11210).
(5) 3-Oxopropanoate <=> 3-Hydroxypropanoate. Reaction R09289.

## Methionine degradation (module M00035, partly present)
(1) L-Methionine <=> S-Adenosyl-L-methionine. Orthophosphate + Diphosphate + S-Adenosyl-L-methionine <=> ATP + L-Methionine + H2O (R00177, EC 2.5.1.6). Catalysed by S-adenosylmethionine synthetase: metK (CFBP5507_00190).
(2) S-Adenosyl-L-methionine <=> S-Adenosyl-L-homocysteine. S-Adenosyl-L-methionine + DNA cytosine <=> S-Adenosyl-L-homocysteine + 5-Methylcytosine in DNA (R04858, EC 2.1.1.37). Catalysed by DNA (cytosine-5)-methyltransferase 1: CFBP5507_14550, dcm (CFBP5507_25970).
(3) S-Adenosyl-L-homocysteine <=> L-Homocysteine. S-Adenosyl-L-homocysteine + H2O <=> Adenosine + L-Homocysteine (R00192, EC 3.13.2.1). Catalysed by adenosylhomocysteinase: ahcY (CFBP5507_13110).
(4) L-Serine + L-Homocysteine <=> L-Cystathionine. Reaction R01290.

## Guanine ribonucleotide biosynthesis, IMP => GDP,GTP (module M00050, partly present)
(1) IMP <=> Xanthosine 5'-phosphate. IMP + NAD+ + H2O <=> Xanthosine 5'-phosphate + NADH + H+ (R01130, EC 1.1.1.205). Catalysed by IMP dehydrogenase: guaB (CFBP5507_01325).
(2) Xanthosine 5'-phosphate <=> GMP. Reaction R01230 or R01231.
(3) GMP <=> GDP. ATP + GMP <=> ADP + GDP (R00332, EC 2.7.4.8). Catalysed by guanylate kinase: gmk (CFBP5507_03645).
(4) GDP <=> GTP. ATP + GDP <=> ADP + GTP (R00330, EC 2.7.4.6). Catalysed by nucleoside-diphosphate kinase: ndk.

## Pyrimidine ribonucleotide biosynthesis, UMP => UDP/UTP,CDP/CTP (module M00052, partly present)
(1) UMP <=> UDP. ATP + UMP <=> ADP + UDP (R00158, EC 2.7.4.22). Catalysed by uridylate kinase: pyrH (CFBP5507_05290).
(2) UDP <=> UTP. ATP + UDP <=> ADP + UTP (R00156, EC 2.7.4.6). Catalysed by nucleoside-diphosphate kinase: ndk.
(3) UTP <=> CTP. Reaction R00571 or R00573.
(4) CTP <=> CDP. ATP + CDP <=> ADP + CTP (R00570, EC 2.7.4.6). Catalysed by nucleoside-diphosphate kinase: ndk.

## NAD biosynthesis, aspartate => quinolinate => NAD (module M00115, partly present)
(1) L-Aspartate <=> Iminoaspartate. Reaction R00481 or R07410 or R07407.
(2) Iminoaspartate <=> Quinolinate. Quinolinate + 2 H2O + Orthophosphate <=> Iminoaspartate + Glycerone phosphate (R04292, EC 2.5.1.72). Catalysed by quinolinate synthase: nadA (CFBP5507_18490).
(3) Quinolinate <=> Nicotinate D-ribonucleotide. Nicotinate D-ribonucleotide + Diphosphate + CO2 <=> Quinolinate + 5-Phospho-alpha-D-ribose 1-diphosphate (R03348, EC 2.4.2.19). Catalysed by nicotinate-nucleotide pyrophosphorylase (carboxylating): nadC (CFBP5507_18500).
(4) Nicotinate D-ribonucleotide <=> Deamino-NAD+. ATP + Nicotinate D-ribonucleotide <=> Diphosphate + Deamino-NAD+ (R03005, EC 2.7.7.18). Catalysed by nicotinate-nucleotide adenylyltransferase: CFBP5507_12685.
(5) Deamino-NAD+ <=> NAD+. Reaction R00189 or R00257.

## Isoleucine biosynthesis, pyruvate => 2-oxobutanoate (module M00535, partly present)
(1) Pyruvate <=> (R)-2-Methylmalate. Reaction R07399.
(2) (R)-2-Methylmalate <=> 2-Methylmaleate. (R)-2-Methylmalate <=> 2-Methylmaleate + H2O (R03896, EC 4.2.1.35). Catalysed by 3-isopropylmalate/(R)-2-methylmalate dehydratase large subunit: leuC; 3-isopropylmalate/(R)-2-methylmalate dehydratase small subunit: leuD.
(3) 2-Methylmaleate <=> D-erythro-3-Methylmalate. 2-Methylmaleate + H2O <=> D-erythro-3-Methylmalate (R03898, EC 4.2.1.35). Catalysed by 3-isopropylmalate/(R)-2-methylmalate dehydratase large subunit: leuC; 3-isopropylmalate/(R)-2-methylmalate dehydratase small subunit: leuD.
(4) D-erythro-3-Methylmalate <=> 2-Oxobutanoate. 2-Oxobutanoate + CO2 + NADH + H+ <=> D-erythro-3-Methylmalate + NAD+ (R00994, EC 1.1.1.85). Catalysed by 3-isopropylmalate dehydrogenase: leuB.

## Fatty acid biosynthesis, initiation (module M00082, partly present)
(1) Acetyl-CoA <=> Malonyl-CoA. ATP + Acetyl-CoA + HCO3- <=> ADP + Orthophosphate + Malonyl-CoA (R00742, EC 6.4.1.2). Catalysed by acetyl-CoA carboxylase, biotin carboxylase subunit: accC (CFBP5507_05060); acetyl-CoA carboxylase carboxyl transferase subunit alpha: CFBP5507_20855; acetyl-CoA carboxylase carboxyl transferase subunit beta: accD (CFBP5507_13070); acetyl-CoA carboxylase biotin carboxyl carrier protein: accB (CFBP5507_05065); acetyl-CoA/propionyl-CoA/long-chain acyl-CoA carboxylase, biotin carboxylase, biotin carboxyl carrier protein: CFBP5507_19400.
(2) Malonyl-CoA <=> Malonyl-[acyl-carrier protein]. Malonyl-CoA + Acyl-carrier protein <=> CoA + Malonyl-[acyl-carrier protein] (R01626, EC 2.3.1.39). Catalysed by [acyl-carrier-protein] S-malonyltransferase: fabD (CFBP5507_03615).
(3) From the substrate of step 1: Acetyl-CoA <=> Acetyl-[acyl-carrier protein]. Reaction R01624.
(4) Acetyl-[acyl-carrier protein] + Malonyl-[acyl-carrier protein] <=> Acetoacetyl-[acp]. Reaction R04355 (fabB), as in step 1 of module M00083.

## Pantothenate biosynthesis, 2-oxoisovalerate/spermine => pantothenate (module M00913, partly present)
(1) 3-Methyl-2-oxobutanoic acid <=> 2-Dehydropantoate. 5,10-Methylenetetrahydrofolate + 3-Methyl-2-oxobutanoic acid + H2O <=> Tetrahydrofolate + 2-Dehydropantoate (R01226, EC 2.1.2.11). Catalysed by 3-methyl-2-oxobutanoate hydroxymethyltransferase: panB (CFBP5507_21545).
(2) 2-Dehydropantoate <=> (R)-Pantoate. Reaction R02472.
(3) New starting compound: Spermine <=> 3-Aminopropanal. Reaction R09076.
(4) 3-Aminopropanal <=> beta-Alanine. 3-Aminopropanal + NAD+ + H2O <=> beta-Alanine + NADH + H+ (R00904, EC 1.2.1.3). Catalysed by aldehyde dehydrogenase (NAD+): CFBP5507_19175, CFBP5507_21760, CFBP5507_23685, CFBP5507_24185.
(5) (R)-Pantoate + beta-Alanine <=> Pantothenate. ATP + (R)-Pantoate + beta-Alanine <=> AMP + Diphosphate + Pantothenate (R02473, EC 6.3.2.1). Catalysed by pantoate--beta-alanine ligase: panC (CFBP5507_21550).

## UDP-MurNAc biosynthesis, anhMurNAc => UDP-MurNAc (module M00996, partly present)
(1) 1,6-Anhydro-N-acetyl-beta-muramate <=> N-Acetylmuramic acid 6-phosphate. ATP + 1,6-Anhydro-N-acetyl-beta-muramate + H2O <=> ADP + N-Acetylmuramic acid 6-phosphate (R12755, EC 2.7.1.170). Catalysed by anhydro-N-acetylmuramic acid kinase: CFBP5507_08055.
(2) N-Acetylmuramic acid 6-phosphate <=> N-Acetylmuramate. Reaction R11785.
(3) N-Acetylmuramate <=> N-Acetylmuramic acid alpha-1-phosphate. N-Acetylmuramate + ATP <=> N-Acetylmuramic acid alpha-1-phosphate + ADP (R11024, EC 2.7.1.221). Catalysed by N-acetylmuramate 1-kinase: tsaE (CFBP5507_13100).
(4) N-Acetylmuramic acid alpha-1-phosphate <=> UDP-N-acetylmuramate. N-Acetylmuramic acid alpha-1-phosphate + UTP <=> UDP-N-acetylmuramate + Diphosphate (R11025, EC 2.7.7.99). Catalysed by N-acetyl-alpha-D-muramate 1-phosphate uridylyltransferase: CFBP5507_13095.

## CMP-KDO biosynthesis, ribulose-5P => CMP-KDO (module M00063, partly present)
(1) D-Ribulose 5-phosphate <=> D-Arabinose 5-phosphate. Reaction R01530.
(2) D-Arabinose 5-phosphate <=> 3-Deoxy-D-manno-octulosonate 8-phosphate. 3-Deoxy-D-manno-octulosonate 8-phosphate + Orthophosphate <=> Phosphoenolpyruvate + D-Arabinose 5-phosphate + H2O (R03254, EC 2.5.1.55). Catalysed by 2-dehydro-3-deoxyphosphooctonate aldolase (KDO 8-P synthase): kdsA (CFBP5507_05460).
(3) 3-Deoxy-D-manno-octulosonate 8-phosphate <=> 3-Deoxy-D-manno-octulosonate. Reaction R03350.
(4) 3-Deoxy-D-manno-octulosonate <=> CMP-3-deoxy-D-manno-octulosonate. CTP + 3-Deoxy-D-manno-octulosonate <=> Diphosphate + CMP-3-deoxy-D-manno-octulosonate (R03351, EC 2.7.7.38). Catalysed by 3-deoxy-manno-octulosonate cytidylyltransferase (CMP-KDO synthetase): CFBP5507_13450.

## Galactose degradation, Leloir pathway, galactose => alpha-D-glucose-1P (module M00632, partly present)
(1) D-Galactose <=> alpha-D-Galactose (R10619, EC 5.1.3.3). Catalysed by aldose 1-epimerase: CFBP5507_12390, CFBP5507_15465, CFBP5507_18565.
(2) alpha-D-Galactose <=> alpha-D-Galactose 1-phosphate. Reaction R01092.
(3) alpha-D-Galactose 1-phosphate + UDP-glucose <=> UDP-alpha-D-galactose + D-Glucose 1-phosphate. Reaction R00955.
